Organism: Mus musculus
Category: Metabolic

## Steps
1. NADH + Dihydroxyacetone phosphate + Hydrogen Ion => NAD + Glycerol 3-phosphate; catalysed by Glycerol-3-phosphate dehydrogenase [NAD(+)], cytoplasmic (Gpd1)
2. Docosadienoyl-CoA + Glycerol 3-phosphate => Coenzyme A + LPA(22:2(13Z,16Z)/0:0); catalysed by Glycerol-3-phosphate acyltransferase 1, mitochondrial (Gpam)
3. Transport: LPA(22:2(13Z,16Z)/0:0) [Mitochondrial Outer Membrane] => LPA(22:2(13Z,16Z)/0:0) [Endoplasmic Reticulum Membrane]
4. LPA(22:2(13Z,16Z)/0:0) + Docosadienoyl-CoA => Coenzyme A + PA(22:2(13Z,16Z)/22:2(13Z,16Z)); catalysed by 1-acyl-sn-glycerol-3-phosphate acyltransferase beta (Agpat2)
5. Water + PA(22:2(13Z,16Z)/22:2(13Z,16Z)) => DG(22:2(13Z,16Z)/22:2(13Z,16Z)/0:0) + Phosphate; catalysed by Phosphatidate phosphatase LPIN1 (Lpin1)
6. DG(22:2(13Z,16Z)/22:2(13Z,16Z)/0:0) + Adrenoyl-CoA => Coenzyme A + TG(22:2(13Z,16Z)/22:2(13Z,16Z)/22:4(7Z,10Z,13Z,16Z)); catalysed by Diacylglycerol O-acyltransferase 1 (Dgat1)

## Linked pathways
Glycolysis via Dihydroxyacetone phosphate

## Proteins
Diacylglycerol O-acyltransferase 1 (Dgat1, Q9Z2A7); Glycerol-3-phosphate acyltransferase 1, mitochondrial (Gpam, Q61586); Phosphatidate phosphatase LPIN1 (Lpin1, Q91ZP3); 1-acyl-sn-glycerol-3-phosphate acyltransferase beta (Agpat2, Q8K3K7); Glycerol-3-phosphate dehydrogenase [NAD(+)], cytoplasmic (Gpd1, P13707)

## Metabolites
Adrenoyl-CoA; Coenzyme A; DG(22:2(13Z,16Z)/22:2(13Z,16Z)/0:0); Dihydroxyacetone phosphate; Docosadienoyl-CoA; Glycerol 3-phosphate; Hydrogen Ion; LPA(22:2(13Z,16Z)/0:0); NAD; NADH; PA(22:2(13Z,16Z)/22:2(13Z,16Z)); Phosphate; TG(22:2(13Z,16Z)/22:2(13Z,16Z)/22:4(7Z,10Z,13Z,16Z)); Water

## Summary
A triglyceride (TG, triacylglycerol, TAG, or triacylglyceride) is an ester derived from glycerol and three fatty acids. Triglycerides are the main constituents of body fat in humans and other animals, as well as vegetable fat. They are also present in the blood to enable the bidirectional transference of adipose fat and blood glucose from the liver, and are a major component of human skin oils (Wikipedia). De novo biosynthesis of triglycerides is also known as the phosphatidic acid pathway, and it is mainly associated with the liver and adipose tissue. All membrane-localized enzymes are coloured dark green in the image. First, dihydroxyacetone phosphate (or glycerone phosphate) from glycolysis is used by the cytosolic enzyme glycerol-3-phosphate dehydrogenase [NAD(+)] to synthesize sn-glycerol 3-phosphate. Second, the mitochondrial outer membrane enzyme glycerol-3-phosphate acyltransferase esterifies an acyl-group to the sn-1 position of sn-glycerol 3-phosphate to form 1-acyl-sn-glycerol 3-phosphate (lysophosphatidic acid or LPA). The next three steps are localized to the endoplasmic reticulum membrane. The enzyme 1-acyl-sn-glycerol-3-phosphate acyltransferase converts LPA into phosphatidic acid (1,2-diacyl-sn-glycerol 3-phosphate) by esterifying an acyl-group to the sn-2 position of the glycerol backbone. Next, magnesium-dependent phosphatidate phosphatase catalyzes the conversion of phosphatidic acid into diacylglycerol. Last, the enzyme diacylglycerol O-acyltransferase synthesizes triacylglycerol from diacylglycerol and a fatty acyl-CoA.

Pathway: De Novo Triacylglycerol Biosynthesis TG(22:2(13Z,16Z)/22:2(13Z,16Z)/22:4(7Z,10Z,13Z,16Z)) (SMP0068321, PW069331)